DvR_core_0626_SEED_model (TANG-Wentao/SRP_MetabolicModel): genome-scale metabolic model of an organism or community that the file does not name
File DvR.sbml in the GitHub repository TANG-Wentao/SRP_MetabolicModel.

The model has 151 reactions, 153 metabolites and 192 genes. Metabolites by compartment: cytosol_0 103, extracellular space 50.
The model file names no subsystems; reactions are grouped by the subsystem or pathway that their identifiers have in BiGG, VMH, KEGG or MetaCyc, so a group may be only a fragment of its pathway.

Subsystems (reactions, genes):
- Transport: 33, 70
- Exchange and demand reactions: 26, 0
- Glycolysis / Gluconeogenesis: 15, 28
- Reactions with no subsystem: 14, 30
- Citrate cycle (TCA cycle): 10, 19
- Pentose phosphate pathway: 8, 9
- Pyruvate metabolism: 5, 10
- Methane metabolism: 4, 5
- Propanoate metabolism: 4, 9
- Butanoate metabolism: 4, 6
- Purine metabolism: 3, 2
- Glycerolipid metabolism: 3, 5
- Nitrogen metabolism: 2, 3
- Taurine and hypotaurine metabolism: 2, 2
- Glyoxylate and dicarboxylate metabolism: 2, 2
- Carbon fixation in photosynthetic organisms: 2, 2
- (aminomethyl)phosphonate degradation: 1, 1
- Nicotinate and nicotinamide metabolism: 1, 1
- Phenylalanine metabolism: 1, 2
- Glutathione metabolism: 1, 1
- Streptomycin biosynthesis: 1, 1
- Carbon fixation pathways in prokaryotes: 1, 1
- Glycerophospholipid metabolism: 1, 2
- glycerol degradation V: 1, 3
- Fructose and mannose metabolism: 1, 1
- Riboflavin metabolism: 1, 2
- glycerol degradation I: 1, 1
- glycerol-3-phosphate to cytochrome bo oxidase electron transfer: 1, 2
- aerobic respiration I (cytochrome c): 1, 1
- ATP biosynthesis: 1, 9

Biomass reaction Biomass: 0.5191 Phosphoenolpyruvate + 35.8875 H+ + 3.7478 Acetyl-CoA + 0.205 D-glucose-6-phosphate + 0.129 Glyceraldehyde3-phosphate + 0.0709 D-fructose-6-phosphate + 1.496 3-Phosphoglycerate + 0.8977 D-Erythrose4-phosphate + 1.7867 Oxaloacetate + 2.8328 Pyruvate + 0.8977 ribose-5-phosphate + 1.8225 NADPH + 41.257 ATP + 1.0789 2-Oxoglutarate + 3.547 NAD => 1.8225 NADP + 41.257 H2O + 41.257 Phosphate + 41.257 ADP + Biomass + 3.7478 CoA + 3.547 NADH